One subsystem of Aliivibrio_sp_A20_bc64_testmultiplegenomes (TheMEMOLab/SalmonMicrobialGenomeAtlas_SMGA), a genome-scale metabolic model of an organism or community that the file does not name: 11 reactions and 9 genes.
The model file names no subsystems; reactions are grouped by the subsystem or pathway that their identifiers have in BiGG, VMH, KEGG or MetaCyc, so a group may be only a fragment of its pathway.

1. S malate NAD plus oxidoreductase, EC 1.1.1.299, 1.1.1.37
   Nicotinamide adenine dinucleotide + L-Malate <-> H+ + Nicotinamide adenine dinucleotide - reduced + Oxaloacetate  (cytosol)
   Genes: Aliivibrio_sp._A20_bc64__testmultiplegenomes.RAST.CDS.462

2. acetyl CoA oxaloacetate C acetyltransferase thioester hydrolysing, EC 2.3.3.1, 2.3.3.16, 2.3.3.3
   H2O + Acetyl-CoA + Oxaloacetate -> H+ + Coenzyme A + Citrate  (cytosol)
   Genes: Aliivibrio_sp._A20_bc64__testmultiplegenomes.RAST.CDS.2604

3. citrate hydro lyase cis aconitate forming, EC 4.2.1.3, 4.2.1.4
   Citrate <-> H2O + Cis-Aconitate  (cytosol)
   Genes: Aliivibrio_sp._A20_bc64__testmultiplegenomes.RAST.CDS.305

4. isocitrate hydro lyase cis aconitate forming, EC 4.2.1.3
   Isocitrate <-> H2O + Cis-Aconitate  (cytosol)
   Genes: Aliivibrio_sp._A20_bc64__testmultiplegenomes.RAST.CDS.305

5. Succinate CoA ligase ADP forming, EC 6.2.1.5
   ATP + Coenzyme A + Succinate <-> ADP + Phosphate + Succinyl-CoA  (cytosol)
   Genes: Aliivibrio_sp._A20_bc64__testmultiplegenomes.RAST.CDS.2597 and Aliivibrio_sp._A20_bc64__testmultiplegenomes.RAST.CDS.2596

6. succinyl CoA enzyme N6 dihydrolipoyllysine S succinyltransferase, EC 2.3.1.61
   Succinyl-CoA + Dihydrolipoamide <-> Coenzyme A + S-Succinyldihydrolipoamide  (cytosol)
   Genes: Aliivibrio_sp._A20_bc64__testmultiplegenomes.RAST.CDS.2598

7. R03316, EC 1.2.4.2
   3-Carboxy-1-hydroxypropyl-ThPP + Lipoamide <-> Thiamine diphosphate + S-Succinyldihydrolipoamide  (cytosol)
   Genes: Aliivibrio_sp._A20_bc64__testmultiplegenomes.RAST.CDS.2599

8. R00621, EC 1.2.4.2
   H+ + Thiamine diphosphate + 2-Oxoglutarate -> CO2 + 3-Carboxy-1-hydroxypropyl-ThPP  (cytosol)
   Genes: Aliivibrio_sp._A20_bc64__testmultiplegenomes.RAST.CDS.2599

9. S malate hydro lyase fumarate forming, EC 4.2.1.2
   L-Malate <-> H2O + Fumarate  (cytosol)
   Genes: Aliivibrio_sp._A20_bc64__testmultiplegenomes.RAST.CDS.2227

10. Isocitrate NADP plus oxidoreductase, EC 1.1.1.42
   Nicotinamide adenine dinucleotide phosphate + Isocitrate <-> H+ + Nicotinamide adenine dinucleotide phosphate - reduced + Oxalatosuccinate(3-)  (cytosol)
   Genes: Aliivibrio_sp._A20_bc64__testmultiplegenomes.RAST.CDS.1528

11. oxalosuccinate carboxy lyase 2 oxoglutarate forming, EC 1.1.1.42, 4.1.1.-
   H+ + Oxalatosuccinate(3-) -> CO2 + 2-Oxoglutarate  (cytosol)
   Genes: Aliivibrio_sp._A20_bc64__testmultiplegenomes.RAST.CDS.1528

Subsystem: Citrate cycle (TCA cycle)